84112.3 (emmamglass/Bacterial_Pathogens_GENRE_Database), a genome-scale metabolic model of Eggerthella lenta: subsystems with one or two reactions
The model file names no subsystems; reactions are grouped by the subsystem or pathway that their identifiers have in BiGG, VMH, KEGG or MetaCyc, so a group may be only a fragment of its pathway.
The model names genes by KEGG entries, such as ele:Elen_2679. These are probably homologs, not this organism's own genes.

- 2 GSH + 15(S)-HPETE → Oxidized glutathione + 15(S)-HETE + H2O in the cytosol. Glutathione: 15-HPETE oxidoreductase (EC 1.11.1.9), encoded by ele:Elen_2679.
- 5(S)-HPETE + 2 GSH → 5-HETE + H2O + Oxidized glutathione in the cytosol. Glutathione: 5-HPETE oxidoreductase (EC 1.11.1.9), encoded by ele:Elen_2679.
Subsystem: Arachidonic acid metabolism

- 3-Oxostearoyl-CoA + NADPH + H+ ⇌ 3-Hydroxystearoyl-CoA + NADP in the cytosol. rxn07573 (EC 1.1.1.-), encoded by miq:B5D77_10445 or ele:Elen_0359 or sbh:SBI_06472 or amah:DLM_3067 or ele:Elen_1987 or hsf:HLASA_1545 or ntd:EGO55_06310.
Subsystem: Biosynthesis of unsaturated fatty acids

- GDP-mannose + Dolichyl phosphate + H+ ⇌ Dolichyl phosphate D-mannose + GDP in the cytosol. GDPmannose:dolichyl-phosphate O-beta-D-mannosyltransferase (EC 2.4.1.83), encoded by pvn:A7sIIA15_02430 or nph:NP_4658A or dalk:DSCA_11400 or mem:Memar_1468.
Subsystem: N-Glycan biosynthesis

- FMNH2 + NAD ⇌ FMN + NADH + H+ in the cytosol. FMNH2:NAD+ oxidoreductase (EC 1.5.1.-, 1.5.1.29, 1.5.1.39), encoded by dho:Dia5BBH33_16730 or ceh:CEW89_04060 or ldb:Ldb2060 or chrm:FYK34_11905.
- NADPH + FMN + H+ ⇌ NADP + FMNH2 in the cytosol. FMN reductase (EC 1.5.1.-, 1.5.1.29, 1.5.1.38), encoded by dho:Dia5BBH33_16730 or cfon:HZU75_16575 or chrm:FYK34_11905 or mpl:Mpal_1083.
Subsystem: Butirosin and neomycin biosynthesis

- Acrylamide + H2O → Acrylate + NH3 in the cytosol. Acrylamidase (EC 3.5.1.4), encoded by ele:Elen_2995 or ele:Elen_0762 or lagg:B0E33_10030 or ele:Elen_2928.
Subsystem: Styrene degradation

- Penam + H2O ⇌ Penicilloic acid + H+ in the cytosol. Penicillin hydrolase (EC 3.5.2.6), encoded by amt:Amet_2066 or nmk:CHR53_23620 or lal:AT746_00110 or nfl:COO91_02226.
Subsystem: Penicillin and cephalosporin biosynthesis

- Dephospho-CoA + ATP ⇌ 2'-(5''-triphosphoribosyl)-3'-dephospho-CoA + Adenine in the cytosol. Atp:3'-Dephospho-Coa 5-Triphosphoribosyltransferase (EC 2.4.2.52, 2.7.8.25), encoded by auh:AWM75_07060.
Subsystem: citrate lyase activation

- ATP + CoA + Propionate → PPi + AMP + H+ + Propionyl-CoA in the cytosol. Propionate--Coa Ligase (EC 6.2.1.1, 6.2.1.17), encoded by ele:Elen_1708 or rch:RUM_09930 or ele:Elen_0706 or ele:Elen_1701.
Subsystem: beta-alanine biosynthesis II

- Sulfatide + H2O ⇌ Cerebroside + Sulfate + H+ in the cytosol. Sulfatide sulfohydrolase (EC 3.1.6.1, 3.1.6.8), encoded by vir:X953_15095.
Subsystem: Sphingolipid metabolism

- Estrone 3-sulfate + H2O → Estrone + Sulfate + H+ in the cytosol. Estrone 3-sulfate sulfohydrolase (EC 3.1.6.1, 3.1.6.2), encoded by vir:X953_15095.
Subsystem: Steroid hormone biosynthesis

- Molybdopterin + ATP ⇌ 5'-O-{[({[(5aR,8R,9aR)-2-amino-4-oxo-6-sulfanyl-7-sulfido-3,5,5a,8,9a,10-hexahydro-4H-pyrano[3,2-g]pteridin-8-yl]methoxy}phosphinato)oxy]phosphinato}adenosine + PPi in the cytosol. ATP:molybdopterin adenylyltransferase (EC 2.7.7.75), encoded by rpne:NCTC8284_03738 or ele:Elen_2791 or toc:Toce_0276.
- Molybdate + 5'-O-{[({[(5aR,8R,9aR)-2-amino-4-oxo-6-sulfanyl-7-sulfido-3,5,5a,8,9a,10-hexahydro-4H-pyrano[3,2-g]pteridin-8-yl]methoxy}phosphinato)oxy]phosphinato}adenosine + H+ ⇌ Mo-molybdopterin + H2O + AMP in the cytosol. Adenylyl-Molybdopterin:Molybdate Molybdate Transferase (Amp-Forming) (EC 2.10.1.1), encoded by swo:Swol_0801 or ele:Elen_1118 or aai:AARI_04680 or iva:Isova_2221 or lxl:KDY119_02433 or ele:Elen_2792.
Subsystem: molybdenum cofactor biosynthesis

- 5-Methylthioadenosine + H2O + H+ ⇌ 5'-Deoxy-5'-methylthioinosine + NH3 in the cytosol. S-Methyl-5'-Thioadenosine Amidohydrolase (EC 3.5.4.31), encoded by ele:Elen_2834 or suam:BOO69_20330 or bsj:UP17_20420 or ele:Elen_2226 or dsd:GD606_07515 or roa:Pd630_LPD02146 or apre:CNX65_14640.
Subsystem: S-methyl-5'-thioadenosine degradation III

- D-fructose-6-phosphate + Glyceraldehyde3-phosphate ⇌ D-Xylulose5-phosphate + D-Erythrose4-phosphate in the cytosol. Transketolase, Putative (EC 2.2.1.1), encoded by ele:Elen_1997 or ele:Elen_1998.
- Glycerone-phosphate + D-Erythrose4-phosphate ⇌ Sedoheptulose 1,7-bisphosphate in the cytosol. Sedoheptulose 1,7-Bisphosphate D-Glyceraldehyde-3-Phosphate-Lyase (EC 4.1.2.-, 4.1.2.13), encoded by ele:Elen_2983 or ele:Elen_1230.
Subsystem: Carbon fixation in photosynthetic organisms

- GM2 + H2O ⇌ N-Acetyl-beta-D-galactosamine + GM3 in the cytosol. N-Acetyl-D-galactosaminyl-(N-acetylneuraminyl)-D-galactosyl-D- glucosylceramide N-acetylhexosaminohydrolase (EC 3.2.1.52), encoded by pje:CRM71_02445 or fgg:FSB75_00750.
Subsystem: Glycosphingolipid biosynthesis - ganglio series

- Aminofructose 6-phosphate + ribose-5-phosphate ⇌ Iminoerythrose 4-phosphate + Sedoheptulose7-phosphate in the cytosol. 1-deoxy-1-imino-D-erythrose 4-phosphate synthase (EC 2.2.1.1), encoded by ele:Elen_1997 or ele:Elen_1998.
Subsystem: Biosynthesis of ansamycins

- Androstanedione + A ⇌ Androstenedione + AH2 in the cytosol. 3-Oxo-5alpha-steroid:(acceptor) delta4-oxidoreductase (EC 1.3.99.5), encoded by dsy:DSY3803.
- Androstenedione + A ⇌ 1,4-Androstadiene-3,17-dione + AH2 in the cytosol. androstenedione:acceptor Delta1-oxidoreductase (EC 1.3.99.4), encoded by shi:Shel_13870 or shi:Shel_26990 or dhd:Dhaf_2538 or dsy:DSY1422.
Subsystem: Steroid degradation

- L-Galactose + NAD ⇌ L-Galactono-1,4-lactone + NADH + H+ in the cytosol. L-Galactose:Nad+ 1-Oxidoreductase (EC 1.1.1.122, 1.1.1.316), encoded by luo:HHL09_13855 or cfh:C1707_22945.
- Glucurone + 2 H2O + NAD ⇌ D-Glucarate + NADH + 3 H+ in the cytosol. D-Glucuronolactone:NAD+ oxidoreductase (EC 1.2.1.3), encoded by ele:Elen_2479 or ele:Elen_1838.
Subsystem: Ascorbate and aldarate metabolism

- Chloroacetic acid + H2O ⇌ Cl- + H+ + Glycolate in the cytosol. Chloroacetic acid halidohydrolase (EC 3.8.1.2, 3.8.1.3), encoded by hhd:HBHAL_1980.
Subsystem: Chlorocyclohexane and chlorobenzene degradation

- (R)-3-Hydroxybutanoate + NAD ⇌ Acetoacetate + NADH + H+ in the cytosol. 3-Hydroxybutanoate:Nad+ Oxidoreductase, Glyoxysome (EC 1.1.1.30), encoded by pus:CKA81_11025.
Subsystem: Synthesis and degradation of ketone bodies

- (2E)-5-Methylhexa-2,4-dienoyl-CoA + H2O ⇌ 3-Hydroxy-5-methylhex-4-enoyl-CoA in the cytosol. 3-hydroxy-5-methylhex-4-enoyl-CoA hydro-lyase (EC 4.2.1.-, 4.2.1.17), encoded by aoi:AORI_2198.
Subsystem: Geraniol degradation

- 3-Hydroxybutanoyl-CoA ⇌ H2O + Crotonyl-CoA in the cytosol. Atech2 (EC 4.2.1.119, 4.2.1.17, 4.2.1.55), encoded by aoi:AORI_2198.
Subsystem: unsaturated, even numbered fatty acid beta-oxidation

- Long-chain acyl-CoA + 2 NADPH + 2 H+ ⇌ 1-Alcohol + 2 NADP + CoA in the cytosol. long-chain-primary-alcohol:NADP+ oxidoreductase (CoA-acylating) (EC 1.2.1.-), encoded by ndk:I601_3708.
Subsystem: Cutin, suberine and wax biosynthesis

- UDP-N-acetylglucosamine + Undecaprenylphosphate ⇌ Undecaprenyl diphospho N-acetyl-glucosamine + UMP in the cytosol. Udp-N-Acetyl-D-Glucosamine:Undecaprenyl-Phosphate N-Acetyl-D-Glucosamine Phosphotransferase (EC 2.7.8.33), encoded by bun:Bun01g_12450 or ddt:AAY81_04420.
Subsystem: enterobacterial common antigen biosynthesis

- 2-Oxepanone + H2O → 6-Hydroxyhexanoate + H+ in the cytosol. epsilon-Caprolactone lactonohydrolase (EC 3.1.1.-, 3.1.1.17), encoded by bcai:K788_0005715 or lmoi:VV02_08280 or kphy:AOZ06_24390 or lmoi:VV02_16325.
- FADH2 + 5-Carboxy-2-pentenoyl-CoA → Adipyl-CoA + FAD in the cytosol. dicarboxylate acyl-coa dehydrogenase (c6:0) (EC 1.3.99.-), encoded by bon:A361_14570.
Subsystem: Caprolactam degradation

- Plasmenylethanolamine + H2O ⇌ 2-Acyl-1-(1-alkenyl)-sn-glycero-3-phosphate + H+ + Aminoethanol in the cytosol. R07385 (EC 3.1.4.4), encoded by hoh:Hoch_3786.
Subsystem: Ether lipid metabolism

- dTDP-3-oxo-4,6-dideoxy-D-glucose + L-Glutamate ⇌ dTDP-3-amino-3,4,6-trideoxy-D-glucose + 2-Oxoglutarate in the cytosol. Dtdp-3-Amino-3,4,6-Trideoxy-D-Glucose:2-Oxoglutarate Aminotransferase (EC 2.6.1.-), encoded by ahg:AHOG_15460.
Subsystem: Polyketide sugar unit biosynthesis

- (E)-Cinnamoyl-CoA + PLCT ⇌ (R)-Phenyllactyl-CoA + H+ + (E)-Cinnamate in the cytosol. (E)-cinnamoyl-CoA:(R)-phenyllactate CoA-transferase (EC 2.8.3.17), encoded by cby:CLM_3725 or cld:CLSPO_c34120 or pcol:F1325_16665.
Subsystem: Tropane, piperidine and pyridine alkaloid biosynthesis

- Farnesal ⇌ Farnesoic acid in the cytosol. rxn11532, encoded by ele:Elen_2479 or ele:Elen_1838.
Subsystem: Insect hormone biosynthesis

- (2-Naphthyl)methanol + NAD ⇌ 2-Naphthaldehyde + NADH + H+ in the cytosol. Alcohol:Nad+ Oxidoreductase (EC 1.1.1.1), encoded by ele:Elen_2478.
- 1-Naphthalenemethanol + NAD ⇌ 1-Naphthaldehyde + NADH + H+ in the cytosol. 1-Hydroxymethylnaphthalene:Nad+ Oxidoreductase (EC 1.1.1.1), encoded by ele:Elen_2478.
Subsystem: Naphthalene degradation

- Retinol + NAD ⇌ Retinal + NADH + H+ in the cytosol. Retinol Dehydrogenase (EC 1.1.1.1, 1.1.1.105), encoded by ele:Elen_2478.
Subsystem: Retinol metabolism

- O-Acetyl-L-serine + Selenide ⇌ Acetate + Selenocysteine in the cytosol. O3-Acetyl-L-serine acetate-lyase (adding hydrogen sulfide) (EC 2.5.1.47), encoded by ele:Elen_2286.
Subsystem: superpathway of seleno-compound metabolism

- H+ + H2CO3 ⇌ H2O + CO2 in the cytosol. Carbonic acid hydro-lyase (EC 4.2.1.1), encoded by alg:AQULUS_11450 or ele:Elen_0397.
Subsystem: cyanate degradation

- tRNA + DMAPP ⇌ tRNA containing 6-isopentenyladenosine + PPi in the cytosol. delta2-isopentenyl-diphosphate:tRNA isopentenyltransferase (EC 2.5.1.75), encoded by ele:Elen_1613.
Subsystem: Zeatin biosynthesis

- Glycerone + Phosphoenolpyruvate → Pyruvate + Glycerone-phosphate in the cytosol. Phosphoenolpyruvate:glycerone phosphotransferase (EC 2.7.1.121), encoded by ele:Elen_1228 or ele:Elen_1229.
Subsystem: glycerol degradation V

- dTDP-3-amino-3,6-dideoxy-alpha-D-galactopyranose + Acetyl-CoA → dTDP-3-N-acetyl-alpha-D-fucosamine + CoA + H+ in the cytosol. acetyl-CoA:dTDP-3-amino-3,6-dideoxy-alpha-D-galactopyranose 3-N-acetyltransferase (EC 2.3.1.197), encoded by ag:AAS55721.
Subsystem: dTDP-3-acetamido-alpha-D-fucose biosynthesis

- NADPH + H+ + (2E)-Hexadecenoyl-[acp] ⇌ Palmitoyl-ACP + NADP in the cytosol. enoyl-[acyl-carrier-protein] reductase (NADPH) (n-C16:0) (EC 1.3.1.10, 1.3.1.39), no gene assigned.
Subsystem: palmitate biosynthesis I (animals and fungi)

- L-alanine-D-glutamate ⇌ L-alanine-L-glutamate in the cytosol. L-alanyl-gamma-glutamate epimerase (EC 5.1.1.-, 5.1.1.20), no gene assigned.
- H2O + L-alanine-L-glutamate ⇌ L-Glutamate + L-Alanine in the cytosol. L-alanyl-gamma-L-glutamate peptidase (EC 3.4.13.18), no gene assigned.
Subsystem: muropeptide degradation

- Pyruvate + L-Tryptophan → L-Alanine in the cytosol. rxn46162_c (EC 2.6.1.99), no gene assigned.
Subsystem: indolmycin biosynthesis

- Squalene 2,3-oxide ⇌ Cycloartenol in the cytosol. (S)-2,3-Epoxysqualene mutase (cyclizing, cycloartenol-forming) (EC 5.4.99.8), no gene assigned.
Subsystem: Steroid biosynthesis

- Acetyl-CoA + 3 H+ + 3 Malonyl-CoA + ACP ⇌ H2O + 4 CoA + 3 CO2 in the cytosol. rxn43925_c, no gene assigned.
Subsystem: 6'-dechloromelleolide F biosynthesis

- 11 NADPH + S-Adenosyl-L-methionine + Acetyl-CoA + 18 H+ + 8 Malonyl-CoA → Dihydromonacolin L + 6 H2O + 11 NADP + 9 CoA + 8 CO2 + S-Adenosyl-homocysteine in the cytosol. Acyl-Coa:Malonyl-Coa C-Acyltransferase (Decarboxylating, Oxoacyl- And Enoyl-Reducing, Thioester-Hydrolysing) (EC 2.3.1.161), no gene assigned.
Subsystem: lovastatin biosynthesis

- 2 a nascent peptidoglycan dimer (E. faecium, tetrapeptide) + 3 H2O → a peptidoglycan tetramer with L,D cross-links (L-lys-D-Asn-L-Lys) + 4 D-Alanine + Bactoprenyl diphosphate in the cytosol. RXN-11349 (EC 3.4.16.-), no gene assigned.
- 2 a nascent peptidoglycan dimer (E. faecium, tetrapeptide) ⇌ D-Alanine + a peptidoglycan tetramer with L,D cross-links (L-lys-D-Asn-L-Lys) in the cytosol. rxn47036_c, no gene assigned.
Subsystem: peptidoglycan biosynthesis V (beta-lactam resistance)

- L-Lysine ⇌ L-beta-Lysine in the cytosol. L-Lysine 2,3-aminomutase (EC 5.4.3.2), no gene assigned.
Subsystem: Lysine degradation

- NAD + CoA + 3MOP ⇌ NADH + CO2 + 2-Methylbutyryl-CoA in the cytosol. (S)-3-Methyl-2-Oxopentanoate:Nad+ 2-Oxidoreductase (Coa-Methylbutanoylating) (EC 1.2.1.-, 1.2.1.25), no gene assigned.
Subsystem: L-isoleucine degradation I

- NAD + CoA + 3-Methyl-2-oxobutanoate ⇌ NADH + CO2 + Isobutyryl-CoA in the cytosol. Alpha-Ketoisovalerate Dehydrogenase (EC 1.2.1.25), no gene assigned.
Subsystem: L-valine degradation I

- ADP + H+ → ATP + PAN in the cytosol. type III pantothenate kinase (EC 2.7.1.33), no gene assigned.
Subsystem: superpathway of coenzyme A biosynthesis III (mammals)

- 16 Oxidized-ferredoxins + (2S)-2,3-bis{[(3R,7R,11R)-3,7,11,15-tetramethylhexadecyl]oxy}propyl phosphate ⇌ 16 H+ + 2,3-Bis-O-(geranylgeranyl)glycerol 1-phosphate + 16 Reduced-ferredoxins in the cytosol. rxn45744_c, no gene assigned.
Subsystem: archaetidylserine and archaetidylethanolamine biosynthesis

- Undecaprenyl diphospho N-acetyl-glucosamine + UDP-N-acetyl-D-mannosamine ⇌ N-Acetyl-beta-D-mannosaminyl-1,4-N-acetyl-D- glucosaminyldiphosphoundecaprenol + UDP in the cytosol. Udp-N-Acetyl-D-Mannosamine:N-Acetyl-Beta-D-Glucosaminyldiphosphoundecaprenol Beta-1,4-N-Acetylmannosaminyltransferase (EC 2.4.1.187), no gene assigned.
Subsystem: poly(ribitol phosphate) wall teichoic acid biosynthesis I (B. subtilis)

- 2 NO ⇌ O2 + N2 in the cytosol. R09996, no gene assigned.
Subsystem: nitrite-dependent anaerobic methane oxidation

- H2O + ATP + 7 H+ + N2 + 6 Reduced-flavodoxins ⇌ ADP + Phosphate + 2 NH3 + 6 Oxidized-flavodoxins in the cytosol. Reduced Flavodoxin:Dinitrogen Oxidoreductase (Atp-Hydrolysing) (EC 1.19.6.1), no gene assigned.
Subsystem: nitrogen fixation II (flavodoxin)